KBase model GCF_000184685.1: Pentose and glucuronate interconversions
Organism: Intrasporangium calvum DSM 43043
6 reactions and 5 genes.
The model file names no subsystems; reactions are grouped by the subsystem or pathway that their identifiers have in BiGG, VMH, KEGG or MetaCyc, so a group may be only a fragment of its pathway.

1. ATP:D-xylulose 5-phosphotransferase (rxn01199_c0), EC 2.7.1.17
   ATP + D-Lyxulose <-> ADP + H+ + D-Xylulose5-phosphate  (cytosol)
   Genes: INTCA_RS10610

2. D-Galacturonate aldose-ketose-isomerase (rxn01457_c0), EC 5.3.1.12
   D-Galacturonate <-> D-Tagaturonate  (cytosol)
   Genes: INTCA_RS12500

3. 2,5-dioxopentanoate:NADP+ 5-oxidoreductase (rxn00196_c0), EC 1.2.1.26, 1.2.1.3
   H2O + NADP + 2,5-Dioxopentanoate -> NADPH + 2-Oxoglutarate + 2 H+  (cytosol)
   Genes: INTCA_RS16080

4. D-Mannonate:NAD+ 5-oxidoreductase (rxn01775_c0), EC 1.1.1.57
   NAD + D-Mannonate <-> NADH + H+ + D-Fructuronate  (cytosol)
   Genes: INTCA_RS12495

5. D-glucuronate aldose-ketose-isomerase (rxn01080_c0), EC 5.3.1.12
   Glucuronate <-> D-Fructuronate  (cytosol)
   Genes: INTCA_RS12500

6. L-Arabitol:NADP+ 1-oxidoreductase (rxn01291_c0), EC 1.1.1.21
   NADP + L-Lyxitol <-> NADPH + H+ + L-Arabinose  (cytosol)
   Genes: INTCA_RS06180

Genes: INTCA_RS10610, INTCA_RS12500, INTCA_RS16080, INTCA_RS12495, INTCA_RS06180